One subsystem of filtered-Reactions.tbl (DriesClose/Validation-PaRMMoSaHN), a genome-scale metabolic model of an organism or community that the file does not name: 59 reactions and 8 genes.

- H2O + NADP + 2,5-Dioxopentanoate <-> 2 H+ + 2-Oxoglutarate + NADPH in the cytosol. 2,5-dioxopentanoate:NADP+ 5-oxidoreductase (EC 1.2.1.3, 1.1.1.70), encoded by KDHFCO_12640.
- NAD + Ethanol <-> H+ + NADH + Acetaldehyde in the cytosol. Ethanol:NAD+ oxidoreductase (EC 1.1.1.1), encoded by KDHFCO_12640.
- H2O + NAD + Acetaldehyde -> 2 H+ + NADH + Acetate in the cytosol. Acetaldehyde:NAD+ oxidoreductase (EC 1.2.1.3, 1.1.1.70), encoded by KDHFCO_12640.
- H2O + NADP + Acetaldehyde -> 2 H+ + NADPH + Acetate in the cytosol. aldehyde dehydrogenase, putative / antiquitin, putative (EC 1.2.1.3, 1.1.1.70), encoded by KDHFCO_12640.
- 2 H+ + NADH + beta-Alanine <-> H2O + NAD + 3-Aminopropanal in the cytosol. 3-aminopropanal:NAD+ oxidoreductase (EC 1.2.1.3, 1.1.1.70), encoded by KDHFCO_12640.
- NAD + Glycerol <-> H+ + NADH + D-Glyceraldehyde in the cytosol. Glycerol:NAD+ oxidoreductase (EC 1.1.1.1), encoded by KDHFCO_01455 or KDHFCO_01865 or KDHFCO_06540 or KDHFCO_10675 or KDHFCO_12640.
- H2O + NAD + D-Glyceraldehyde -> 2 H+ + NADH + Glycerate in the cytosol. D-Glyceraldehyde:NAD+ oxidoreductase (EC 1.2.1.3, 1.1.1.70), encoded by KDHFCO_12640.
- H2O + NADP + 4-Aminobutanal -> 2 H+ + NADPH + GABA in the cytosol. 4-Aminobutyraldehyde:NAD+ oxidoreductase (EC 1.2.1.3, 1.1.1.70), encoded by KDHFCO_12640.
- NAD + Retinol <-> H+ + NADH + Retinal in the cytosol. Retinol:NAD+ oxidoreductase (EC 1.1.1.1), encoded by KDHFCO_12640.
- H2O + O2 + Tryptamine -> NH3 + H2O2 + Indoleacetaldehyde in the cytosol. Tryptamine:oxygen oxidoreductase(deaminating)(flavin-containing) (EC 1.4.3.4, 1.4.3.9), encoded by KDHFCO_01180 or KDHFCO_08345 or KDHFCO_08350.
- H2O + NAD + Indoleacetaldehyde <-> 2 H+ + NADH + Indoleacetate in the cytosol. Indole-3-acetaldehyde:NAD+ oxidoreductase (EC 1.2.1.3, 1.1.1.70), encoded by KDHFCO_12640.
- H+ + NADH + Propanal <-> NAD + Optal in the cytosol. Propane-1,3-diol:NAD+ 1-oxidoreductase (EC 1.1.1.1), encoded by KDHFCO_12640.
- H2O + O2 + Tyramine -> NH3 + H2O2 + 4-Hydroxyphenylacetaldehyde in the cytosol. Tyramine:oxygen oxidoreductase(deaminating)(flavin-containing) (EC 1.4.3.4, 1.4.3.9), encoded by KDHFCO_01180 or KDHFCO_08345 or KDHFCO_08350.
- NAD + Tyrosol <-> H+ + NADH + 4-Hydroxyphenylacetaldehyde in the cytosol. 4-Hydroxyphenylethanol:NAD+ oxidoreductase (EC 1.1.1.1), encoded by KDHFCO_12640.
- H2O + O2 + Aminoacetone -> NH3 + H2O2 + 2-Oxopropanal in the cytosol. Aminoacetone:oxygen oxidoreductase(deaminating)(flavin-containing) (EC 1.4.3.4, 1.4.3.9), encoded by KDHFCO_01180 or KDHFCO_08345 or KDHFCO_08350.
- H2O + NAD + 2-Oxopropanal -> 2 H+ + Pyruvate + NADH in the cytosol. ALDEHYDE DEHYDROGENASE (EC 1.2.1.3, 1.1.1.70), encoded by KDHFCO_12640.
- H2O + O2 + Arterenol -> NH3 + H2O2 + 3,4-Dihydroxymandelaldehyde in the cytosol. 4-[(1R)-2-Amino-1-hydroxyethyl]-1,2-benzenediol:oxygen oxidoreductase(deaminating)(flavin-containing) (EC 1.4.3.4, 1.4.3.9), encoded by KDHFCO_01180 or KDHFCO_08345 or KDHFCO_08350.
- NAD + 3,4-Dihydroxyphenylethyleneglycol <-> H+ + NADH + 3,4-Dihydroxymandelaldehyde in the cytosol. 3,4-Dihydroxyphenylethyleneglycol:NAD+ oxidoreductase (EC 1.1.1.1), encoded by KDHFCO_12640.
- H2O + NAD + 3,4-Dihydroxymandelaldehyde <-> 2 H+ + NADH + Dihydroxymandelic acid in the cytosol. 3,4-Dihydroxymandelaldehyde:NAD+ oxidoreductase (EC 1.2.1.3, 1.1.1.70), encoded by KDHFCO_12640.
- H2O + NAD + 4-Aminobutanal -> 2 H+ + NADH + GABA in the cytosol. 4-aminobutanal:NAD+ 1-oxidoreductase (EC 1.2.1.3, 1.1.1.70), encoded by KDHFCO_12640.
- NAD + 2-phenylethanol <-> H+ + NADH + alpha-Tolualdehyde in the cytosol. Phenylethylalcohol:NAD+ oxidoreductase (EC 1.1.1.1), encoded by KDHFCO_12640.
- H2O + O2 + Phenethylamine -> NH3 + H2O2 + alpha-Tolualdehyde in the cytosol. Phenethylamine:oxygen oxidoreductase (deaminating) (EC 1.4.3.4, 1.4.3.9), encoded by KDHFCO_01180 or KDHFCO_08345 or KDHFCO_08350.
- H2O + O2 + Serotonin -> NH3 + H2O2 + 5-Hydroxyindoleacetaldehyde in the cytosol. 5-Hydroxytryptamine:oxygen oxidoreductase(deaminating)(flavin-containing) (EC 1.4.3.4, 1.4.3.9), encoded by KDHFCO_01180 or KDHFCO_08345 or KDHFCO_08350.
- H2O + NAD + 5-Hydroxyindoleacetaldehyde <-> 2 H+ + NADH + 5-Hydroxyindoleacetate in the cytosol. 5-Hydroxyindoleacetaldehyde:NAD+ oxidoreductase (EC 1.2.1.3, 1.1.1.70), encoded by KDHFCO_12640.
- H2O + O2 + L-Adrenaline -> H2O2 + Methanamine + 3,4-Dihydroxymandelaldehyde in the cytosol. 4-[(1R)-1-Hydroxy-2-(methylamino)ethyl]-1,2-benzenediol:oxygen oxidoreductase(deaminating)(flavin-containing) (EC 1.4.3.4, 1.4.3.9), encoded by KDHFCO_01180 or KDHFCO_08345 or KDHFCO_08350.
- H2O + NAD + 2-Propyn-1-al <-> 2 H+ + NADH + Propynoate in the cytosol. 2-Propyn-1-al:NAD+ oxidoreductase (EC 1.2.1.3, 1.1.1.70), encoded by KDHFCO_12640.
- 2 H2O + NAD + Glucurone -> 3 H+ + NADH + D-Glucarate in the cytosol. D-Glucuronolactone:NAD+ oxidoreductase (EC 1.2.1.3, 1.1.1.70), encoded by KDHFCO_12640.
- H2O + NAD + 4-Trimethylammoniobutanal <-> 2 H+ + NADH + gamma-butyrobetaine in the cytosol. 4-Trimethylammoniobutanal:NAD+ 1-oxidoreductase (EC 1.2.1.3, 1.1.1.70), encoded by KDHFCO_12640.
- H2O + NAD + 3-Oxo-2-methylpropanoate <-> 2 H+ + NADH + Methylmalonate in the cytosol. (S)-Methylmalonate semialdehyde:NAD+ oxidoreductase (EC 1.2.1.3, 1.1.1.70), encoded by KDHFCO_12640.
- H2O + O2 + N-Acetylputrescine -> NH3 + H2O2 + N4-Acetylaminobutanal in the cytosol. N-Acetylputrescine:oxygen oxidoreductase(deaminating)(flavin-containing) (EC 1.4.3.4, 1.4.3.9), encoded by KDHFCO_01180 or KDHFCO_08345 or KDHFCO_08350.
- H2O + NAD + N4-Acetylaminobutanal <-> 2 H+ + NADH + 4-Acetamidobutanoate in the cytosol. N4-Acetylaminobutanal:NAD+ oxidoreductase (EC 1.2.1.3, 1.1.1.70), encoded by KDHFCO_12640.
- H2O + NAD + Imidazole acetaldehyde <-> 2 H+ + NADH + 4-Imidazoleacetate in the cytosol. Imidazole acetaldehyde:NAD+ oxidoreductase (EC 1.2.1.3, 1.1.1.70), encoded by KDHFCO_12640.
- H2O + O2 + Dopamine -> NH3 + H2O2 + Protocatechuatealdehyde in the cytosol. 4-(2-Aminoethyl)-1,2-benzenediol:oxygen oxidoreductase(deaminating)(flavin-containing) (EC 1.4.3.4, 1.4.3.9), encoded by KDHFCO_01180 or KDHFCO_08345 or KDHFCO_08350.
- H2O + NAD + Protocatechuatealdehyde <-> 2 H+ + NADH + Homoprotocatechuate in the cytosol. 3,4-Dihydroxyphenylacetaldehyde:NAD+ oxidoreductase (EC 1.2.1.3, 1.1.1.70), encoded by KDHFCO_12640.
- H2O + O2 + 3-Methylhistamine -> NH3 + H2O2 + Methylimidazoleacetaldehyde in the cytosol. N-Methylhistamine:oxygen oxidoreductase (deaminating) (copper-containing) (EC 1.4.3.4, 1.4.3.9), encoded by KDHFCO_01180 or KDHFCO_08345 or KDHFCO_08350.
- NAD + 5beta-Cholestane-3alpha,7alpha,26-triol <-> H+ + NADH + 3alpha,7alpha-Dihydroxy-5beta-cholestan-26-al in the cytosol. rxn03282 (EC 1.1.1.1), encoded by KDHFCO_12640.
- H2O + NAD + 3alpha,7alpha-Dihydroxy-5beta-cholestan-26-al <-> 2 H+ + NADH + 3alpha,7alpha-Dihydroxy-5beta-cholestanate in the cytosol. 3alpha,7alpha-Dihydroxy-5beta-cholestan-26-al:NAD+ oxidoreductase (EC 1.2.1.3, 1.1.1.70), encoded by KDHFCO_12640.
- H2O + O2 + 3-Methoxytyramine -> NH3 + H2O2 + 3-Methoxy-4-hydroxyphenylacetaldehyde in the cytosol. 3-Methoxytyramine:oxygen oxidoreductase (deaminating) (copper-containing) (EC 1.4.3.4, 1.4.3.9), encoded by KDHFCO_01180 or KDHFCO_08345 or KDHFCO_08350.
- H2O + O2 + L-Normetanephrine -> NH3 + H2O2 + 3-Methoxy-4-hydroxyphenylglycolaldehyde in the cytosol. L-Normetanephrine:oxygen oxidoreductase (deaminating) (copper-containing) (EC 1.4.3.4, 1.4.3.9), encoded by KDHFCO_01180 or KDHFCO_08345 or KDHFCO_08350.
- H2O + NAD + 3-Methoxy-4-hydroxyphenylglycolaldehyde <-> 2 H+ + NADH + Vanillylmandelic acid in the cytosol. 3-Methoxy-4-hydroxyphenylglycolaldehyde:NAD+ oxidoreductase (EC 1.2.1.3, 1.1.1.70), encoded by KDHFCO_12640.
- H2O + O2 + L-Metanephrine -> H2O2 + Methanamine + 3-Methoxy-4-hydroxyphenylglycolaldehyde in the cytosol. L-Metanephrine:oxygen oxidoreductase (deaminating) (flavin-containing) (EC 1.4.3.4, 1.4.3.9), encoded by KDHFCO_01180 or KDHFCO_08345 or KDHFCO_08350.
- O2 + 3-Hydroxykynurenamine -> NH3 + H2O2 + Quinoline-4,8-diol in the cytosol. 3-Hydroxykynurenamine:oxygen oxidoreductase(deaminating)(flavin-containing) (EC 1.4.3.4, 1.4.3.9), encoded by KDHFCO_01180 or KDHFCO_08345 or KDHFCO_08350.
- O2 + 5-Hydroxykynurenamine -> NH3 + H2O2 + Quinoline-4,6-diol in the cytosol. 5-Hydroxykynurenamine:oxygen oxidoreductase(deaminating)(flavin-containing) (EC 1.4.3.4, 1.4.3.9), encoded by KDHFCO_01180 or KDHFCO_08345 or KDHFCO_08350.
- H2O + NAD + 2-Chloroethanal <-> 2 H+ + NADH + Chloroacetic acid in the cytosol. Chloroacetaldehyde:NAD+ oxidoreductase (EC 1.2.1.3, 1.1.1.70), encoded by KDHFCO_12640.
- NAD + Isoamyl alcohol <-> H+ + NADH + 3-Methylbutanal in the cytosol. 3-Methylbutanol:NAD(P) oxidoreductase (EC 1.1.1.1), encoded by KDHFCO_12640.
- H2O + NAD + Perillaldehyde <-> 2 H+ + NADH + Perillic acid in the cytosol. Aldehyde:NAD+ oxidoreductase (EC 1.2.1.3, 1.1.1.70), encoded by KDHFCO_12640.
- NAD + 1-Naphthalenemethanol <-> H+ + NADH + 1-Naphthaldehyde in the cytosol. 1-hydroxymethylnaphthalene:NAD+ oxidoreductase (EC 1.1.1.1), encoded by KDHFCO_12640.
- NAD + (2-Naphthyl)methanol <-> H+ + NADH + 2-Naphthaldehyde in the cytosol. (2-naphthyl)methanol:NAD+ oxidoreductase (EC 1.1.1.1), encoded by KDHFCO_12640.
- H+ + NADH + Chloral hydrate -> H2O + NAD + Trichloroethanol in the cytosol. Trichloroethanol:NAD+ oxidoreductase (EC 1.1.1.1), encoded by KDHFCO_12640.
- H2O + NAD + octanal <-> 2 H+ + NADH + octanoate in the cytosol. 1-octanal dehydrogenase (NAD+) (EC 1.2.1.3, 1.1.1.70), encoded by KDHFCO_12640.
- H+ + NADH + Aldophosphamide <-> NAD + Alcophosphamide in the cytosol. alcophosphamide:NAD+ oxidoreductase (EC 1.1.1.1), encoded by KDHFCO_12640.
- NAD + 2-Phenyl-1,3-propanediol monocarbamate <-> H+ + NADH + 3-Carbamoyl-2-phenylpropionaldehyde in the cytosol. 2-phenyl-1,3-propanediol monocarbamate:NAD+ oxidoreductase (EC 1.1.1.1), encoded by KDHFCO_12640.
- NAD + 4-Hydroxy-5-phenyltetrahydro-1,3-oxazin-2-one <-> H+ + NADH + 5-Phenyl-1,3-oxazinane-2,4-dione in the cytosol. 4-hydroxy-5-phenyltetrahydro-1,3-oxazin-2-one:NAD+ oxidoreductase (EC 1.1.1.1), encoded by KDHFCO_12640.
- H2O + O2 + Didemethylcitalopram -> NH3 + H2O2 + Citalopram aldehyde in the cytosol. didemethylcitalopram:oxygen oxidoreductase(deaminating)(flavin-containing) (EC 1.4.3.4, 1.4.3.9), encoded by KDHFCO_01180 or KDHFCO_08345 or KDHFCO_08350.
- H2O + O2 + Citalopram -> H2O2 + Citalopram aldehyde + (CH3)2NH in the cytosol. Citalopram:oxygen oxidoreductase(deaminating)(flavin-containing) (EC 1.4.3.4, 1.4.3.9), encoded by KDHFCO_01180 or KDHFCO_08345 or KDHFCO_08350.
- H2O + O2 + Demethylcitalopram -> H2O2 + Methanamine + Citalopram aldehyde in the cytosol. Demethylcitalopram:oxygen oxidoreductase(deaminating)(flavin-containing) (EC 1.4.3.4, 1.4.3.9), encoded by KDHFCO_01180 or KDHFCO_08345 or KDHFCO_08350.
- NAD + trans-3-Chloro-2-propene-1-ol <-> H+ + NADH + 3-Chloroallyl aldehyde in the cytosol. trans-3-Chloro-2-propene-1-ol:NAD+ oxidoreductase (EC 1.1.1.1), encoded by KDHFCO_12640.
- NAD + cis-3-Chloro-2-propene-1-ol <-> H+ + NADH + cis-3-Chloroallyl aldehyde in the cytosol. cis-3-Chloro-2-propene-1-ol:NAD+ oxidoreductase (EC 1.1.1.1), encoded by KDHFCO_12640.
- H2O + NAD + 3-Butyn-1-al <-> 2 H+ + NADH + 3-Butynoate in the cytosol. 3-Butyn-1-al:NAD+ oxidoreductase (EC 1.2.1.3, 1.1.1.70), encoded by KDHFCO_12640.

Genes: KDHFCO_12640, KDHFCO_01455, KDHFCO_01865, KDHFCO_06540, KDHFCO_10675, KDHFCO_01180, KDHFCO_08345, KDHFCO_08350

Subsystem: serotonin degradation